De Novo Triacylglycerol Biosynthesis TG(18:1(9Z)/22:5(7Z,10Z,13Z,16Z,19Z)/22:5(7Z,10Z,13Z,16Z,19Z)) (SMP0075370, PW076386)

Organism: Bos taurus
Category: Metabolic
Propagated by homology from PW023422

Description
A triglyceride (TG, triacylglycerol, TAG, or triacylglyceride) is an ester derived from glycerol and three fatty acids. Triglycerides are the main constituents of body fat in humans and other animals, as well as vegetable fat. They are also present in the blood to enable the bidirectional transference of adipose fat and blood glucose from the liver, and are a major component of human skin oils (Wikipedia). De novo biosynthesis of triglycerides is also known as the phosphatidic acid pathway, and it is mainly associated with the liver and adipose tissue. All membrane-localized enzymes are coloured dark green in the image. First, dihydroxyacetone phosphate (or glycerone phosphate) from glycolysis is used by the cytosolic enzyme glycerol-3-phosphate dehydrogenase [NAD(+)] to synthesize sn-glycerol 3-phosphate. Second, the mitochondrial outer membrane enzyme glycerol-3-phosphate acyltransferase esterifies an acyl-group to the sn-1 position of sn-glycerol 3-phosphate to form 1-acyl-sn-glycerol 3-phosphate (lysophosphatidic acid or LPA). The next three steps are localized to the endoplasmic reticulum membrane. The enzyme 1-acyl-sn-glycerol-3-phosphate acyltransferase converts LPA into phosphatidic acid (1,2-diacyl-sn-glycerol 3-phosphate) by esterifying an acyl-group to the sn-2 position of the glycerol backbone. Next, magnesium-dependent phosphatidate phosphatase catalyzes the conversion of phosphatidic acid into diacylglycerol. Last, the enzyme diacylglycerol O-acyltransferase synthesizes triacylglycerol from diacylglycerol and a fatty acyl-CoA.

Proteins
Glycerol-3-phosphate dehydrogenase [NAD(+)], cytoplasmic (GPD1, Q5EA88); Dihydroxyacetone phosphate acyltransferase (GNPAT, A4IF87); Lipin 1 (LPIN1, E1BPE8); Diacylglycerol O-acyltransferase 1 (DGAT1, Q8MK44); 1-acyl-sn-glycerol-3-phosphate acyltransferase alpha (AGPAT1, Q95JH2)

Metabolites
Clupanodonoyl-CoA; Coenzyme A; DG(18:1(9Z)/22:5(7Z,10Z,13Z,16Z,19Z)/0:0); Dihydroxyacetone phosphate; Glycerol 3-phosphate; Hydrogen Ion; LPA(18:1(9Z)/0:0); NAD; NADH; Oleoyl-CoA; PA(18:1(9Z)/22:5(7Z,10Z,13Z,16Z,19Z)); Phosphate; TG(18:1(9Z)/22:5(7Z,10Z,13Z,16Z,19Z)/22:5(7Z,10Z,13Z,16Z,19Z)); Water

Reactions and transport
1. NADH + Dihydroxyacetone phosphate + Hydrogen Ion => NAD + Glycerol 3-phosphate; enzyme: Glycerol-3-phosphate dehydrogenase [NAD(+)], cytoplasmic (GPD1)
2. Oleoyl-CoA + Glycerol 3-phosphate => Coenzyme A + LPA(18:1(9Z)/0:0); enzyme: Dihydroxyacetone phosphate acyltransferase (GNPAT)
3. Transport: LPA(18:1(9Z)/0:0) [Mitochondrial Outer Membrane] => LPA(18:1(9Z)/0:0) [Endoplasmic Reticulum Membrane]
4. Clupanodonoyl-CoA + LPA(18:1(9Z)/0:0) => Coenzyme A + PA(18:1(9Z)/22:5(7Z,10Z,13Z,16Z,19Z)); enzyme: 1-acyl-sn-glycerol-3-phosphate acyltransferase alpha (AGPAT1)
5. Water + PA(18:1(9Z)/22:5(7Z,10Z,13Z,16Z,19Z)) => DG(18:1(9Z)/22:5(7Z,10Z,13Z,16Z,19Z)/0:0) + Phosphate; enzyme: Lipin 1 (LPIN1)
6. Clupanodonoyl-CoA + DG(18:1(9Z)/22:5(7Z,10Z,13Z,16Z,19Z)/0:0) => Coenzyme A + TG(18:1(9Z)/22:5(7Z,10Z,13Z,16Z,19Z)/22:5(7Z,10Z,13Z,16Z,19Z)); enzyme: Diacylglycerol O-acyltransferase 1 (DGAT1)

Linked pathways
Glycolysis via Dihydroxyacetone phosphate

References
PMID 8944226